A KEGG organism pathway
Organism: Pseudomonas brassicacearum DF41 (Prokaryotes > Bacteria > other Gammaproteobacteria > Pseudomonas)
Projected from a reference pathway through KEGG orthologs, so not all of it need apply to this organism.

[Genes]
- CD58_05615: membrane protein

This pathway is Ether lipid metabolism - Pseudomonas brassicacearum DF41.
KEGG pathway pbc00565
Class: Metabolism > Lipid metabolism
